A KEGG organism pathway
Organism: Singulisphaera acidiphila (Prokaryotes > Bacteria > Planctomycetota > Singulisphaera) (part 5 of 8)
The steps and any description are KEGG's general ones. This genome's genes are matched to them by orthology.

[Reaction sequence 73]
3) 2-Methylmaleate <=> D-erythro-3-Methylmalate. 2-Methylmaleate + H2O <=> D-erythro-3-Methylmalate (R03898, EC 4.2.1.35). Catalysed by 3-isopropylmalate/(R)-2-methylmalate dehydratase large subunit: Sinac_3733; 3-isopropylmalate/(R)-2-methylmalate dehydratase small subunit: Sinac_3732.
4) D-erythro-3-Methylmalate <=> 2-Oxobutanoate. 2-Oxobutanoate + CO2 + NADH + H+ <=> D-erythro-3-Methylmalate + NAD+ (R00994, EC 1.1.1.85). Catalysed by 3-isopropylmalate dehydrogenase: Sinac_1400, Sinac_6684.

[Reaction sequence 74 (genes listed for only part of it)]
1) Catechol <=> cis,cis-Muconate. Catechol + Oxygen <=> cis,cis-Muconate (R00817, EC 1.13.11.1). Catalysed by catechol 1,2-dioxygenase: Sinac_3757.
2) cis,cis-Muconate <=> (S)-5-Oxo-2,5-dihydrofuran-2-acetate (R06989, EC 5.5.1.1). Catalysed by muconate cycloisomerase: Sinac_7375.
3) (S)-5-Oxo-2,5-dihydrofuran-2-acetate <=> 2-Oxo-2,3-dihydrofuran-5-acetate. Reaction R06990. No gene is listed for this step.
4) 2-Oxo-2,3-dihydrofuran-5-acetate <=> 3-Oxoadipate. 2-Oxo-2,3-dihydrofuran-5-acetate + H2O <=> 3-Oxoadipate (R02991, EC 3.1.1.24). Catalysed by 3-oxoadipate enol-lactonase: Sinac_2910.

[Reaction sequence 75 (genes listed for only part of it)]
1) Betaine <=> N,N-Dimethylglycine. Reaction R13016. No gene is listed for this step.
2) N,N-Dimethylglycine <=> Sarcosine. Reaction R01564 or R01565 or R13028. No gene is listed for this step.
3) Sarcosine <=> Glycine. Sarcosine + H2O + Oxygen <=> Glycine + Formaldehyde + Hydrogen peroxide (R00610, EC 1.5.3.1). Catalysed by sarcosine oxidase: Sinac_0839.
4) Glycine <=> L-Serine. Reaction R00945 (Sinac_1162), as in step 1 of reaction sequence 26.
5) L-Serine <=> Pyruvate. L-Serine <=> Pyruvate + Ammonia (R00220, EC 4.3.1.19). Catalysed by threonine dehydratase: Sinac_1009, Sinac_4341.

[Reaction sequence 76 (genes listed for only part of it)]
1) L-Arginine <=> Agmatine. L-Arginine <=> Agmatine + CO2 (R00566, EC 4.1.1.19). Catalysed by arginine decarboxylase: Sinac_2870.
2) Agmatine <=> Putrescine. Agmatine + H2O <=> Putrescine + Urea (R01157, EC 3.5.3.11). Catalysed by agmatinase: Sinac_4339.
3) New starting compound: S-Adenosyl-L-methionine <=> S-Adenosylmethioninamine. Reaction R00178. No gene is listed for this step.
4) S-Adenosylmethioninamine + Putrescine <=> Spermidine. Reaction R01920. No gene is listed for this step.

[Reaction sequence 77 (genes listed for only part of it)]
1) Putrescine <=> N-Acetylputrescine. Reaction R01156. No gene is listed for this step.
2) N-Acetylputrescine <=> N4-Acetylaminobutanal. N-Acetylputrescine + H2O + Oxygen <=> N4-Acetylaminobutanal + Ammonia + Hydrogen peroxide (R04025, EC 1.4.3.4). Catalysed by monoamine oxidase: Sinac_0279.
3) N4-Acetylaminobutanal <=> 4-Acetamidobutanoate. N4-Acetylaminobutanal + NAD+ + H2O <=> 4-Acetamidobutanoate + NADH + H+ (R05050, EC 1.2.1.3). Catalysed by aldehyde dehydrogenase (NAD+): Sinac_1421, Sinac_5995, Sinac_6246.
4) 4-Acetamidobutanoate <=> 4-Aminobutanoate. Reaction R01987. No gene is listed for this step.

[Reaction sequence 78 (genes listed for only part of it)]
1) Phosphatidate <=> CDP-diacylglycerol. CTP + Phosphatidate <=> Diphosphate + CDP-diacylglycerol (R01799, EC 2.7.7.41). Catalysed by phosphatidate cytidylyltransferase: Sinac_6806, Sinac_7154.
2) CDP-diacylglycerol <=> Phosphatidylserine. Reaction R01800. No gene is listed for this step.
3) Phosphatidylserine <=> Phosphatidylethanolamine. Phosphatidylserine <=> Phosphatidylethanolamine + CO2 (R02055, EC 4.1.1.65). Catalysed by phosphatidylserine decarboxylase: Sinac_4119.

[Reaction sequence 79]
1) Starch <=> D-Glucose 1-phosphate. Starch + Orthophosphate <=> Amylose + D-Glucose 1-phosphate (R02111, EC 2.4.1.1). Catalysed by glycogen phosphorylase: Sinac_1351; 4-alpha-glucanotransferase: Sinac_2913; 4-alpha-glucanotransferase: Sinac_6566.
2) D-Glucose 1-phosphate <=> D-Glucose 6-phosphate (R08639, EC 5.4.2.2). Catalysed by phosphoglucomutase: Sinac_5822.

[Reaction sequence 80 (genes listed for only part of it)]
1) Sedoheptulose 7-phosphate <=> D-glycero-alpha-D-manno-Heptose 7-phosphate (R09769, EC 5.3.1.28). Catalysed by D-sedoheptulose 7-phosphate isomerase: Sinac_0540, Sinac_2931.
2) D-glycero-alpha-D-manno-Heptose 7-phosphate <=> D-glycero-alpha-D-manno-Heptose 1,7-bisphosphate. Reaction R09770. No gene is listed for this step.
3) D-glycero-alpha-D-manno-Heptose 1,7-bisphosphate <=> D-glycero-alpha-D-manno-Heptose 1-phosphate. D-glycero-alpha-D-manno-Heptose 1,7-bisphosphate + H2O <=> D-glycero-alpha-D-manno-Heptose 1-phosphate + Orthophosphate (R09771, EC 3.1.3.83). Catalysed by D-glycero-D-manno-heptose 1,7-bisphosphate phosphatase: Sinac_3936.
4) D-glycero-alpha-D-manno-Heptose 1-phosphate <=> GDP-D-glycero-alpha-D-manno-heptose. Reaction R09772. No gene is listed for this step.

[Further reactions]
Delta7-Avenasterol <=> 5-Dehydroavenasterol. Delta7-Avenasterol + 2 Ferrocytochrome b5 + Oxygen + 2 H+ <=> 5-Dehydroavenasterol + 2 Ferricytochrome b5 + 2 H2O (R07486, EC 1.14.19.20). Catalysed by Delta7-sterol 5-desaturase: Sinac_3507.
Episterol <=> 5-Dehydroepisterol. Episterol + 2 Ferrocytochrome b5 + Oxygen + 2 H+ <=> 5-Dehydroepisterol + 2 Ferricytochrome b5 + 2 H2O (R07491, EC 1.14.19.20). Catalysed by Delta7-sterol 5-desaturase: Sinac_3507.
3-Hydroxypropionyl-CoA <=> Propenoyl-CoA. 3-Hydroxypropionyl-CoA <=> Propenoyl-CoA + H2O (R03045, EC 4.2.1.17). Catalysed by 3-hydroxyacyl-CoA dehydrogenase / enoyl-CoA hydratase / 3-hydroxybutyryl-CoA epimerase / enoyl-CoA isomerase: Sinac_3405.
Propenoyl-CoA <=> Propanoyl-CoA. Propanoyl-CoA + NADP+ <=> Propenoyl-CoA + NADPH + H+ (R00919, EC 1.3.1.-). Catalysed by acrylyl-CoA reductase (NADPH): Sinac_0037.
Lathosterol <=> 7-Dehydrocholesterol. Lathosterol + 2 Ferrocytochrome b5 + Oxygen + 2 H+ <=> 7-Dehydrocholesterol + 2 Ferricytochrome b5 + 2 H2O (R07215, EC 1.14.19.20). Catalysed by Delta7-sterol 5-desaturase: Sinac_3507.
3-Oxo-OPC8-CoA <=> OPC6-CoA. OPC6-CoA + Acetyl-CoA <=> CoA + 3-Oxo-OPC8-CoA (R07891, EC 2.3.1.16). Catalysed by acetyl-CoA acyltransferase: Sinac_3406.
3-Oxo-OPC6-CoA <=> OPC4-CoA. OPC4-CoA + Acetyl-CoA <=> CoA + 3-Oxo-OPC6-CoA (R07895, EC 2.3.1.16). Catalysed by acetyl-CoA acyltransferase: Sinac_3406.
3-Oxo-OPC4-CoA <=> (+)-7-Isojasmonic acid CoA. (+)-7-Isojasmonic acid CoA + Acetyl-CoA <=> CoA + 3-Oxo-OPC4-CoA (R07899, EC 2.3.1.16). Catalysed by acetyl-CoA acyltransferase: Sinac_3406.
Dolichyl phosphate <=> Dolichyl beta-D-glucosyl phosphate. UDP-glucose + Dolichyl phosphate <=> UDP + Dolichyl beta-D-glucosyl phosphate (R01005, EC 2.4.1.117). Catalysed by dolichyl-phosphate beta-glucosyltransferase: Sinac_3799.
(R)-3-Hydroxybutanoyl-CoA <=> Crotonoyl-CoA. (R)-3-Hydroxybutanoyl-CoA <=> Crotonoyl-CoA + H2O (R03027, EC 4.2.1.55). Catalysed by 3-hydroxybutyryl-CoA dehydratase: Sinac_1850.
2-Oxoglutarate <=> L-Glutamate. L-Glutamate + NADP+ + H2O <=> 2-Oxoglutarate + Ammonia + NADPH + H+ (R00248, EC 1.4.1.13, 1.4.1.3, 1.4.1.4). Catalysed by glutamate dehydrogenase (NAD(P)+): Sinac_5264; glutamate dehydrogenase (NADP+): Sinac_6822; glutamate synthase (NADPH) large chain: Sinac_4868; glutamate synthase (NADPH) small chain: Sinac_4867.
5'-Methylthioadenosine <=> 5-Methylthio-D-ribose. 5'-Methylthioadenosine + H2O <=> Adenine + 5-Methylthio-D-ribose (R01401, EC 3.2.2.9). Catalysed by adenosylhomocysteine nucleosidase: Sinac_2969.
S-Methyl-5-thio-D-ribose 1-phosphate <=> S-Methyl-5-thio-D-ribulose 1-phosphate (R04420, EC 5.3.1.23). Catalysed by methylthioribose-1-phosphate isomerase: Sinac_5114.
Geranylgeranyl diphosphate <=> Prephytoene diphosphate. 2 Geranylgeranyl diphosphate <=> Diphosphate + Prephytoene diphosphate (R02065, EC 2.5.1.32). Catalysed by 15-cis-phytoene synthase: Sinac_5221.
Prephytoene diphosphate <=> 15-cis-Phytoene. Prephytoene diphosphate <=> Diphosphate + 15-cis-Phytoene (R04218, EC 2.5.1.32). Catalysed by 15-cis-phytoene synthase: Sinac_5221.
trans-Anhydromevalonate 5-phosphate <=> Isopentenyl phosphate. trans-Anhydromevalonate 5-phosphate <=> Isopentenyl phosphate + CO2 (R12895, EC 4.1.1.126). Catalysed by flavin prenyltransferase: Sinac_1697.
D-Fructose 6-phosphate <=> D-Fructose 1,6-bisphosphate. ATP + D-Fructose 6-phosphate <=> ADP + D-Fructose 1,6-bisphosphate (R00756, EC 2.7.1.11). Catalysed by ATP-dependent phosphofructokinase / diphosphate-dependent phosphofructokinase: Sinac_1625, Sinac_3772, Sinac_7072.
5-Oxopentanoate <=> Glutarate. 5-Oxopentanoate + NAD+ + H2O <=> Glutarate + NADH + H+ (R02401, EC 1.2.1.20). Catalysed by succinate-semialdehyde dehydrogenase / glutarate-semialdehyde dehydrogenase: Sinac_1922.
(1R,6R)-6-Hydroxy-2-succinylcyclohexa-2,4-diene-1-carboxylate <=> 2-Succinylbenzoate. 2-Succinylbenzoate + H2O <=> (1R,6R)-6-Hydroxy-2-succinylcyclohexa-2,4-diene-1-carboxylate (R04031, EC 4.2.1.113). Catalysed by o-succinylbenzoate synthase: Sinac_3713, Sinac_5559.
L-2-Aminoadipate 6-semialdehyde <=> L-2-Aminoadipate (R13037). Catalysed by L-aminoadipate-semialdehyde dehydrogenase: Sinac_2320.
L-2-Aminoadipate <=> 2-Oxoadipate. L-2-Aminoadipate + 2-Oxoglutarate <=> 2-Oxoadipate + L-Glutamate (R01939, EC 2.6.1.39). Catalysed by 2-aminoadipate transaminase: Sinac_2242.
Precorrin 2 <=> Precorrin 3A. S-Adenosyl-L-methionine + Precorrin 2 <=> S-Adenosyl-L-homocysteine + Precorrin 3A + H+ (R03948, EC 2.1.1.130). Catalysed by precorrin-2/cobalt-factor-2 C20-methyltransferase: Sinac_1607.
Precorrin 4 <=> Precorrin 5. S-Adenosyl-L-methionine + Precorrin 4 <=> S-Adenosyl-L-homocysteine + Precorrin 5 (R05181, EC 2.1.1.133). Catalysed by precorrin-4/cobalt-precorrin-4 C11-methyltransferase: Sinac_5980.
Precorrin 6Y <=> Precorrin 8X. 2 S-Adenosyl-L-methionine + Precorrin 6Y <=> 2 S-Adenosyl-L-homocysteine + Precorrin 8X + CO2 (R05149, EC 2.1.1.132). Catalysed by precorrin-6B C5,15-methyltransferase / cobalt-precorrin-6B C5,C15-methyltransferase: Sinac_1410, Sinac_1621.
Hydrogenobyrinate <=> Hydrogenobyrinate a,c diamide. Hydrogenobyrinate + 2 L-Glutamine + 2 ATP + 2 H2O <=> Hydrogenobyrinate a,c diamide + 2 Orthophosphate + 2 L-Glutamate + 2 ADP (R05224, EC 6.3.5.9). Catalysed by cobyrinic acid a,c-diamide synthase: Sinac_5979, Sinac_6645.
Hydrogenobyrinate a,c diamide <=> Cob(II)yrinate a,c diamide. Hydrogenobyrinate a,c diamide + Cobalt ion + ATP + H2O <=> Cob(II)yrinate a,c diamide + Orthophosphate + ADP + H+ (R05227, EC 6.6.1.2). Catalysed by cobaltochelatase CobN: Sinac_1587, Sinac_3074.
L-Serine <=> Hydroxypyruvate. L-Serine + Glyoxylate <=> Hydroxypyruvate + Glycine (R00588, EC 2.6.1.45). Catalysed by alanine-glyoxylate transaminase / serine-glyoxylate transaminase / serine-pyruvate transaminase: Sinac_2608.
Hydroxypyruvate <=> D-Glycerate. D-Glycerate + NAD+ <=> Hydroxypyruvate + NADH + H+ (R01388, EC 1.1.1.26). Catalysed by glyoxylate reductase: Sinac_3547.
D-Glycerate <=> 2-Phospho-D-glycerate. D-Glycerate + ATP <=> 2-Phospho-D-glycerate + ADP (R08572, EC 2.7.1.165). Catalysed by glycerate 2-kinase: Sinac_5350.
2-Phosphoglycolate <=> Glycolate. 2-Phosphoglycolate + H2O <=> Glycolate + Orthophosphate (R01334, EC 3.1.3.18). Catalysed by phosphoglycolate phosphatase: Sinac_0541.
Glycolate + Oxygen <=> Glyoxylate + Hydrogen peroxide (R00475, EC 1.1.3.15). Catalysed by glycolate dehydrogenase FAD-linked subunit: Sinac_1448; glycolate dehydrogenase FAD-binding subunit: Sinac_1446; glycolate dehydrogenase iron-sulfur subunit: Sinac_1445.
Glyoxylate + L-Glutamate <=> 2-Oxoglutarate + Glycine. Glycine + 2-Oxoglutarate <=> Glyoxylate + L-Glutamate (R00372, EC 2.6.1.44, 2.6.1.-). Catalysed by alanine-glyoxylate transaminase / serine-glyoxylate transaminase / serine-pyruvate transaminase: Sinac_2608; 2-aminoadipate transaminase: Sinac_2242.
Glyoxylate <=> Glycine. L-Alanine + Glyoxylate <=> Pyruvate + Glycine (R00369, EC 2.6.1.44, 2.6.1.-). Catalysed by alanine-glyoxylate transaminase / serine-glyoxylate transaminase / serine-pyruvate transaminase: Sinac_2608; 2-aminoadipate transaminase: Sinac_2242.
L-Proline <=> L-Prolyl-[pcp]. L-Proline + Peptidyl-carrier protein + ATP <=> L-Prolyl-[pcp] + AMP + Diphosphate (R06746, EC 6.2.1.53). Catalysed by L-proline---[L-prolyl-carrier protein] ligase: Sinac_7429.
L-Prolyl-[pcp] <=> Pyrrole-2-carbonyl-[pcp]. L-Prolyl-[pcp] + 2 Electron-transferring flavoprotein <=> Pyrrole-2-carbonyl-[pcp] + 2 Reduced electron-transferring flavoprotein (R06747, EC 1.3.8.14). Catalysed by L-prolyl-PCP dehydrogenase: Sinac_1586.
Uridine <=> alpha-D-Ribose 1-phosphate. Uridine + Orthophosphate <=> Uracil + alpha-D-Ribose 1-phosphate (R01876, EC 2.4.2.2). Catalysed by pyrimidine-nucleoside phosphorylase: Sinac_1427.
D-Ribulose 1-phosphate <=> Glycerone phosphate. D-Ribulose 1-phosphate <=> Glycerone phosphate + Glycolaldehyde (R12696, EC 4.1.2.17). Catalysed by L-fuculose-phosphate aldolase: Sinac_1765, Sinac_6988.
Demethylmenaquinol <=> Menaquinol. Demethylmenaquinol + S-Adenosyl-L-methionine <=> Menaquinol + S-Adenosyl-L-homocysteine (R09736, EC 2.1.1.163). Catalysed by demethylmenaquinone methyltransferase / 2-methoxy-6-polyprenyl-1,4-benzoquinol methylase: Sinac_1696.
4-Hydroxybenzoate + all-trans-Polyprenyl diphosphate <=> 4-Hydroxy-3-polyprenylbenzoate. all-trans-Polyprenyl diphosphate + 4-Hydroxybenzoate <=> 4-Hydroxy-3-polyprenylbenzoate + Diphosphate (R05000, EC 2.5.1.39). Catalysed by 4-hydroxybenzoate polyprenyltransferase: Sinac_1699.
4-Hydroxy-3-polyprenylbenzoate <=> 2-Polyprenylphenol. 2-Polyprenylphenol + CO2 <=> 4-Hydroxy-3-polyprenylbenzoate (R04985, EC 4.1.1.98). Catalysed by 4-hydroxy-3-polyprenylbenzoate decarboxylase: Sinac_1695; flavin prenyltransferase: Sinac_1697.
2-Methoxy-6-all-trans-polyprenyl-1,4-benzoquinol <=> 5-Methoxy-2-methyl-3-(all-trans-polyprenyl)benzene-1,4-diol. S-Adenosyl-L-methionine + 2-Methoxy-6-all-trans-polyprenyl-1,4-benzoquinol <=> S-Adenosyl-L-homocysteine + 5-Methoxy-2-methyl-3-(all-trans-polyprenyl)benzene-1,4-diol (R09737, EC 2.1.1.201). Catalysed by demethylmenaquinone methyltransferase / 2-methoxy-6-polyprenyl-1,4-benzoquinol methylase: Sinac_1696.
D-Xylulose <=> D-Xylulose 5-phosphate. ATP + D-Xylulose <=> ADP + D-Xylulose 5-phosphate (R01639, EC 2.7.1.17). Catalysed by xylulokinase: Sinac_5693.
N-Succinyl-2-L-amino-6-oxoheptanedioate <=> N-Succinyl-LL-2,6-diaminoheptanedioate. N-Succinyl-LL-2,6-diaminoheptanedioate + 2-Oxoglutarate <=> N-Succinyl-2-L-amino-6-oxoheptanedioate + L-Glutamate (R04475, EC 2.6.1.17). Catalysed by acetylornithine/N-succinyldiaminopimelate aminotransferase: Sinac_2646.
trans-Cinnamate <=> cis-3-(3-Carboxyethenyl)-3,5-cyclohexadiene-1,2-diol. trans-Cinnamate + Oxygen + NADH + H+ <=> cis-3-(3-Carboxyethenyl)-3,5-cyclohexadiene-1,2-diol + NAD+ (R06783, EC 1.14.12.19). Catalysed by 3-phenylpropionate/trans-cinnamate dioxygenase ferredoxin component: Sinac_5289.
5-Carboxy-2-pentenoyl-CoA <=> (3S)-3-Hydroxyadipyl-CoA. 5-Carboxy-2-pentenoyl-CoA + H2O <=> (3S)-3-Hydroxyadipyl-CoA (R06942, EC 4.2.1.17). Catalysed by 3-hydroxyacyl-CoA dehydrogenase / enoyl-CoA hydratase / 3-hydroxybutyryl-CoA epimerase / enoyl-CoA isomerase: Sinac_3405.
(3S)-3-Hydroxyadipyl-CoA <=> 3-Oxoadipyl-CoA. (3S)-3-Hydroxyadipyl-CoA + NAD+ <=> 3-Oxoadipyl-CoA + NADH + H+ (R06941, EC 1.1.1.35). Catalysed by 3-hydroxyacyl-CoA dehydrogenase / enoyl-CoA hydratase / 3-hydroxybutyryl-CoA epimerase / enoyl-CoA isomerase: Sinac_3405.
3-Oxoadipyl-CoA <=> Succinyl-CoA. Succinyl-CoA + Acetyl-CoA <=> CoA + 3-Oxoadipyl-CoA (R00829, EC 2.3.1.16). Catalysed by acetyl-CoA acyltransferase: Sinac_3406.
L-Tryptophan <=> L-Formylkynurenine. L-Tryptophan + Oxygen <=> L-Formylkynurenine (R00678, EC 1.13.11.52). Catalysed by indoleamine 2,3-dioxygenase: Sinac_2518.
L-Leucine <=> 4-Methyl-2-oxopentanoate. L-Leucine + 2-Oxoglutarate <=> 4-Methyl-2-oxopentanoate + L-Glutamate (R01090, EC 2.6.1.42). Catalysed by branched-chain amino acid aminotransferase: Sinac_5020, Sinac_5243.
3-Methylcrotonyl-CoA <=> 3-Methylglutaconyl-CoA. ATP + 3-Methylcrotonyl-CoA + HCO3- <=> ADP + Orthophosphate + 3-Methylglutaconyl-CoA (R04138, EC 6.4.1.4). Catalysed by 3-methylcrotonyl-CoA carboxylase beta subunit: Sinac_6119.
3-Methylglutaconyl-CoA <=> (S)-3-Hydroxy-3-methylglutaryl-CoA. (S)-3-Hydroxy-3-methylglutaryl-CoA <=> 3-Methylglutaconyl-CoA + H2O (R02085, EC 4.2.1.18). Catalysed by methylglutaconyl-CoA hydratase: Sinac_6116.
Oxaloacetate <=> L-Aspartate. L-Aspartate + 2-Oxoglutarate <=> Oxaloacetate + L-Glutamate (R00355, EC 2.6.1.1). Catalysed by aspartate aminotransferase: Sinac_1388.
CO2 <=> Formylmethanofuran. Formylmethanofuran + 2 Oxidized ferredoxin + H2O <=> Methanofuran + 2 Reduced ferredoxin + CO2 + 2 H+ (R03015, EC 1.2.7.12). Catalysed by formylmethanofuran dehydrogenase subunit A: Sinac_1240; formylmethanofuran dehydrogenase subunit B: Sinac_1241; formylmethanofuran dehydrogenase subunit C: Sinac_1237.
Formylmethanofuran <=> 5-Formyl-5,6,7,8-tetrahydromethanopterin. Formylmethanofuran + 5,6,7,8-Tetrahydromethanopterin <=> Methanofuran + 5-Formyl-5,6,7,8-tetrahydromethanopterin (R03390, EC 2.3.1.101). Catalysed by formylmethanofuran--tetrahydromethanopterin N-formyltransferase: Sinac_1239.
5-Formyl-5,6,7,8-tetrahydromethanopterin <=> 5,10-Methenyltetrahydromethanopterin. 5,10-Methenyltetrahydromethanopterin + H2O <=> 5-Formyl-5,6,7,8-tetrahydromethanopterin + H+ (R03464, EC 3.5.4.27). Catalysed by methenyltetrahydromethanopterin cyclohydrolase: Sinac_1236.
Anthraniloyl-CoA <=> 2-Methylquinolin-4-ol. Anthraniloyl-CoA + 2 Malonyl-CoA <=> 2-Methylquinolin-4-ol + 3 CO2 + 3 CoA (R12049, EC 2.3.1.-). Catalysed by acyl carrier protein: Sinac_1364, Sinac_2245, Sinac_2479, Sinac_2829, Sinac_5566, Sinac_6210.
Indoleglycerol phosphate <=> Indole. Indoleglycerol phosphate <=> Indole + D-Glyceraldehyde 3-phosphate (R02340, EC 4.2.1.20). Catalysed by tryptophan synthase alpha chain: Sinac_1331; tryptophan synthase beta chain: Sinac_1333.
Acetate <=> Acetyl-CoA. ATP + Acetate + CoA <=> AMP + Diphosphate + Acetyl-CoA (R00235, EC 6.2.1.1). Catalysed by acetyl-CoA synthetase: Sinac_1689, Sinac_2348.
L-Gulonate <=> L-Gulono-1,4-lactone. L-Gulono-1,4-lactone + H2O <=> L-Gulonate (R02933, EC 3.1.1.17). Catalysed by gluconolactonase: Sinac_2387, Sinac_4853, Sinac_5868, Sinac_7120, Sinac_7488.
5,10-Methylenetetrahydrofolate <=> 5-Methyltetrahydrofolate. 5-Methyltetrahydrofolate + NAD+ <=> 5,10-Methylenetetrahydrofolate + NADH + H+ (R07168, EC 1.5.1.54). Catalysed by methylenetetrahydrofolate reductase (NADH): Sinac_2999.
3-Amino-2-oxopropyl phosphate <=> Pyridoxine phosphate. 3-Amino-2-oxopropyl phosphate + 1-Deoxy-D-xylulose 5-phosphate <=> Pyridoxine phosphate + Orthophosphate + 2 H2O (R05838, EC 2.6.99.2). Catalysed by pyridoxine 5-phosphate synthase: Sinac_5593.
Pyridoxine phosphate <=> Pyridoxal phosphate. Pyridoxine phosphate + Oxygen <=> Hydrogen peroxide + Pyridoxal phosphate (R00278, EC 1.4.3.5). Catalysed by pyridoxamine 5'-phosphate oxidase: Sinac_2835.
L-4-Hydroxyphenylglycine + L-Arginine + L-Serine <=> Nocardicin G. 5 ATP + 3 L-4-Hydroxyphenylglycine + L-Arginine + L-Serine + H2O <=> 5 AMP + 5 Diphosphate + Nocardicin G + L-4-Hydroxyphenylglycyl-L-arginine (R10880). Catalysed by MbtH protein: Sinac_7053.
2-Dehydro-3-deoxy-6-phospho-D-gluconate <=> D-Glyceraldehyde 3-phosphate + Pyruvate (R05605, EC 4.1.2.14). Catalysed by 2-dehydro-3-deoxyphosphogluconate aldolase / (4S)-4-hydroxy-2-oxoglutarate aldolase: Sinac_1080.
Thiamin monophosphate <=> Thiamine. Thiamin monophosphate + H2O <=> Thiamine + Orthophosphate (R02135, EC 3.1.3.1, 3.1.3.100). Catalysed by alkaline phosphatase: Sinac_0276; ribosome biogenesis GTPase / thiamine phosphate phosphatase: Sinac_1371.
2-trans,6-trans-Farnesal <=> Farnesoic acid. 2-trans,6-trans-Farnesal + NAD+ + H2O <=> Farnesoic acid + NADH + H+ (R08146, EC 1.2.1.3). Catalysed by aldehyde dehydrogenase (NAD+): Sinac_1421, Sinac_5995, Sinac_6246.
Urate <=> 5-Hydroxyisourate. Urate + Oxygen + H2O <=> 5-Hydroxyisourate + Hydrogen peroxide (R02106, EC 1.7.3.3). Catalysed by urate oxidase: Sinac_4646.
5-Hydroxyisourate <=> 5-Hydroxy-2-oxo-4-ureido-2,5-dihydro-1H-imidazole-5-carboxylate. 5-Hydroxyisourate + H2O <=> 5-Hydroxy-2-oxo-4-ureido-2,5-dihydro-1H-imidazole-5-carboxylate (R06601, EC 3.5.2.17). Catalysed by 5-hydroxyisourate hydrolase: Sinac_4645.
L-Threonine <=> 2-Oxobutanoate. L-Threonine <=> 2-Oxobutanoate + Ammonia (R00996, EC 4.3.1.19). Catalysed by threonine dehydratase: Sinac_1009, Sinac_4341.
S-Adenosyl-L-homocysteine <=> S-Ribosyl-L-homocysteine. S-Adenosyl-L-homocysteine + H2O <=> S-Ribosyl-L-homocysteine + Adenine (R00194, EC 3.2.2.9). Catalysed by adenosylhomocysteine nucleosidase: Sinac_2969.
7,8-Dihydroneopterin 3'-triphosphate <=> 6-Pyruvoyltetrahydropterin. 7,8-Dihydroneopterin 3'-triphosphate <=> 6-Pyruvoyltetrahydropterin + Triphosphate (R04286, EC 4.2.3.12). Catalysed by 6-pyruvoyltetrahydropterin/6-carboxytetrahydropterin synthase: Sinac_1233, Sinac_5864.
(2R)-O-Phospho-3-sulfolactate <=> (2R)-3-Sulfolactate. (2R)-O-Phospho-3-sulfolactate + H2O <=> (2R)-3-Sulfolactate + Orthophosphate (R05789, EC 3.1.3.71). Catalysed by 2-phosphosulfolactate phosphatase: Sinac_5012.
(2R)-3-Sulfolactate <=> 3-Sulfopyruvate. (2R)-3-Sulfolactate + NAD+ <=> 3-Sulfopyruvate + NADH + H+ (R07136, EC 1.1.1.37). Catalysed by malate dehydrogenase: Sinac_1100.
D-Glucuronate <=> D-Fructuronate (R01482, EC 5.3.1.12). Catalysed by glucuronate isomerase: Sinac_6593.
L-Tyrosine <=> 3-(4-Hydroxyphenyl)pyruvate. L-Tyrosine + 2-Oxoglutarate <=> 3-(4-Hydroxyphenyl)pyruvate + L-Glutamate (R00734, EC 2.6.1.1, 2.6.1.9). Catalysed by aspartate aminotransferase: Sinac_1388; histidinol-phosphate aminotransferase: Sinac_1147.
3-(4-Hydroxyphenyl)pyruvate <=> Homogentisate. 3-(4-Hydroxyphenyl)pyruvate + Oxygen <=> Homogentisate + CO2 (R02521, EC 1.13.11.27). Catalysed by 4-hydroxyphenylpyruvate dioxygenase: Sinac_1068.
Homogentisate <=> 4-Maleylacetoacetate. Homogentisate + Oxygen <=> 4-Maleylacetoacetate (R02519, EC 1.13.11.5). Catalysed by homogentisate 1,2-dioxygenase: Sinac_1066.
3-Oxopropanoate <=> Acetyl-CoA. 3-Oxopropanoate + CoA + NAD+ <=> Acetyl-CoA + CO2 + NADH + H+ (R00705, EC 1.2.1.18, 1.2.1.27). Catalysed by malonate-semialdehyde dehydrogenase (acetylating) / methylmalonate-semialdehyde dehydrogenase: Sinac_4745.
3-Oxopropanoate <=> Acetyl-CoA. 3-Oxopropanoate + CoA + NADP+ <=> Acetyl-CoA + CO2 + NADPH + H+ (R00706, EC 1.2.1.18). Catalysed by malonate-semialdehyde dehydrogenase (acetylating) / methylmalonate-semialdehyde dehydrogenase: Sinac_4745.
O-Phospho-L-homoserine <=> L-Threonine. O-Phospho-L-homoserine + H2O <=> L-Threonine + Orthophosphate (R01466, EC 4.2.3.1). Catalysed by threonine synthase: Sinac_1736, Sinac_4828, Sinac_6665.
L-Xylulose 5-phosphate <=> L-Ribulose 5-phosphate. L-Ribulose 5-phosphate <=> L-Xylulose 5-phosphate (R03244, EC 5.1.3.22). Catalysed by L-ribulose-5-phosphate 3-epimerase: Sinac_1195, Sinac_3788, Sinac_4824, Sinac_6342.
(GalNAc)2 (GlcA)1 (S)2 <=> (GalNAc)2 (GlcA)1 (S)1. G12336 + H2O <=> G13043 + Sulfate (R07823, EC 3.1.6.12). Catalysed by arylsulfatase B: Sinac_5718.
D-Galacturonate <=> D-Tagaturonate (R01983, EC 5.3.1.12). Catalysed by glucuronate isomerase: Sinac_6593.
3-Aminopropanal <=> beta-Alanine. 3-Aminopropanal + NAD+ + H2O <=> beta-Alanine + NADH + H+ (R00904, EC 1.2.1.3). Catalysed by aldehyde dehydrogenase (NAD+): Sinac_1421, Sinac_5995, Sinac_6246.
8-Amino-7-(carboxyamino)nonanoate <=> Dethiobiotin. 8-Amino-7-(carboxyamino)nonanoate + ATP <=> Dethiobiotin + ADP + Orthophosphate (R12934, EC 6.3.3.3). Catalysed by dethiobiotin synthetase: Sinac_6579.
L-Glutamate + L-Cysteine <=> gamma-L-Glutamyl-L-cysteine. ATP + L-Glutamate + L-Cysteine <=> ADP + Orthophosphate + gamma-L-Glutamyl-L-cysteine (R00894, EC 6.3.2.2). Catalysed by glutamate---cysteine ligase / carboxylate-amine ligase: Sinac_5610.
L-Histidine <=> Hercynine. L-Histidine + 3 S-Adenosyl-L-methionine + H+ <=> Hercynine + 3 S-Adenosyl-L-homocysteine (R01169, EC 2.1.1.44). Catalysed by L-histidine Nalpha-methyltransferase: Sinac_7073.
UDP-N-acetyl-alpha-D-glucosamine <=> UDP-N-acetyl-2-amino-2-deoxy-D-glucuronate. UDP-N-acetyl-alpha-D-glucosamine + 2 NAD+ + H2O <=> UDP-N-acetyl-2-amino-2-deoxy-D-glucuronate + 2 NADH + 2 H+ (R00421, EC 1.1.1.136). Catalysed by UDP-N-acetyl-D-glucosamine dehydrogenase: Sinac_3897.
UDP-N-acetyl-2-amino-2-deoxy-D-glucuronate <=> UDP-2-acetamido-2-deoxy-alpha-D-ribo-hex-3-uluronate. UDP-N-acetyl-2-amino-2-deoxy-D-glucuronate + NAD+ <=> UDP-2-acetamido-2-deoxy-alpha-D-ribo-hex-3-uluronate + NADH + H+ (R10140, EC 1.1.1.335). Catalysed by UDP-N-acetyl-2-amino-2-deoxyglucuronate dehydrogenase: Sinac_5779, Sinac_6114.
Decaprenol phosphate + UDP-N-acetyl-D-glucosamine <=> GlcNAc-pyrophosphoryldecaprenol. UDP-N-acetyl-D-glucosamine + Decaprenol phosphate <=> UMP + GlcNAc-pyrophosphoryldecaprenol (R12075, EC 2.7.8.35). Catalysed by UDP-GlcNAc:undecaprenyl-phosphate/decaprenyl-phosphate GlcNAc-1-phosphate transferase: Sinac_1305, Sinac_5876.
GlcNAc-pyrophosphoryldecaprenol + dTDP-L-rhamnose <=> Rhamnosyl-N-acetyl-glucosaminyl-decaprenyl diphosphate. dTDP-L-rhamnose + GlcNAc-pyrophosphoryldecaprenol <=> dTDP + Rhamnosyl-N-acetyl-glucosaminyl-decaprenyl diphosphate (R12077, EC 2.4.1.289). Catalysed by N-acetylglucosaminyl-diphospho-decaprenol L-rhamnosyltransferase: Sinac_2962.
N-Acetyl-alpha-D-galactosamine 1-phosphate <=> UDP-N-acetyl-D-galactosamine. UTP + N-Acetyl-alpha-D-galactosamine 1-phosphate <=> Diphosphate + UDP-N-acetyl-D-galactosamine (R10183, EC 2.7.7.83). Catalysed by UDP-N-acetylglucosamine/UDP-N-acetylgalactosamine diphosphorylase: Sinac_5178.
1D-myo-Inositol 1,3,4-trisphosphate <=> D-myo-Inositol 3,4-bisphosphate. 1D-myo-Inositol 1,3,4-trisphosphate + H2O <=> D-myo-Inositol 3,4-bisphosphate + Orthophosphate (R03427, EC 3.1.3.57). Catalysed by 3'(2'), 5'-bisphosphate nucleotidase / inositol polyphosphate 1-phosphatase: Sinac_5439.
1D-myo-Inositol 3-phosphate <=> myo-Inositol. 1D-myo-Inositol 3-phosphate + H2O <=> myo-Inositol + Orthophosphate (R01187, EC 3.1.3.25). Catalysed by myo-inositol-1(or 4)-monophosphatase: Sinac_2927, Sinac_5807.
L-Tyrosine <=> 3,4-Dihydroxy-L-phenylalanine. L-Tyrosine + Oxygen <=> 3,4-Dihydroxy-L-phenylalanine + H2O (R00731, EC 1.14.18.1). Catalysed by tyrosinase: Sinac_0162.
1-Acyl-sn-glycerol 3-phosphate <=> Phosphatidate. Phosphatidate + CoA <=> 1-Acyl-sn-glycerol 3-phosphate + Acyl-CoA (R02241, EC 2.3.1.51). Catalysed by 1-acyl-sn-glycerol-3-phosphate acyltransferase: Sinac_2231, Sinac_2250, Sinac_7153.
cis-4-Hydroxy-D-proline <=> 1-Pyrroline-4-hydroxy-2-carboxylate. cis-4-Hydroxy-D-proline + Acceptor <=> 1-Pyrroline-4-hydroxy-2-carboxylate + Reduced acceptor (R11428, EC 1.5.99.-). Catalysed by D-hydroxyproline dehydrogenase subunit beta: Sinac_0396.
2,5-Dioxopentanoate <=> 2-Oxoglutarate. 2,5-Dioxopentanoate + NADP+ + H2O <=> 2-Oxoglutarate + NADPH + H+ (R00264, EC 1.2.1.3). Catalysed by aldehyde dehydrogenase (NAD+): Sinac_1421, Sinac_5995, Sinac_6246.
(S)-1-Pyrroline-5-carboxylate <=> L-Proline. L-Proline + NAD+ <=> (S)-1-Pyrroline-5-carboxylate + NADH + H+ (R01248, EC 1.5.1.2). Catalysed by pyrroline-5-carboxylate reductase: Sinac_2342.
N(alpha)-Acetyl-L-2,4-diaminobutyrate <=> L-2,4-Diaminobutanoate. N(alpha)-Acetyl-L-2,4-diaminobutyrate + H2O <=> L-2,4-Diaminobutanoate + Acetate (R09801, EC 3.5.1.125). Catalysed by N2-acetyl-L-2,4-diaminobutanoate deacetylase: Sinac_6138.
4-Amino-5-hydroxymethyl-2-methylpyrimidine diphosphate + 4-Methyl-5-(2-phosphooxyethyl)thiazole <=> Thiamin monophosphate. 4-Amino-5-hydroxymethyl-2-methylpyrimidine diphosphate + 4-Methyl-5-(2-phosphooxyethyl)thiazole <=> Diphosphate + Thiamin monophosphate (R03223, EC 2.5.1.3). Catalysed by thiamine-phosphate pyrophosphorylase: Sinac_4788.
1,6-Anhydro-N-acetyl-beta-muramate <=> N-Acetylmuramic acid 6-phosphate. ATP + 1,6-Anhydro-N-acetyl-beta-muramate + H2O <=> ADP + N-Acetylmuramic acid 6-phosphate (R12755, EC 2.7.1.170). Catalysed by anhydro-N-acetylmuramic acid kinase: Sinac_4723.
3-Phospho-D-glycerate <=> 3-Phosphonooxypyruvate. 3-Phospho-D-glycerate + NAD+ <=> 3-Phosphonooxypyruvate + NADH + H+ (R01513, EC 1.1.1.95). Catalysed by D-3-phosphoglycerate dehydrogenase / 2-oxoglutarate reductase: Sinac_3166, Sinac_6245.
Chorismate <=> Prephenate (R01715, EC 5.4.99.5). Catalysed by chorismate mutase / prephenate dehydratase: Sinac_1486.
Prephenate <=> Phenylpyruvate. Prephenate <=> Phenylpyruvate + H2O + CO2 (R01373, EC 4.2.1.51). Catalysed by chorismate mutase / prephenate dehydratase: Sinac_1486.
Phenylpyruvate <=> L-Phenylalanine. L-Phenylalanine + 2-Oxoglutarate <=> Phenylpyruvate + L-Glutamate (R00694, EC 2.6.1.1, 2.6.1.9). Catalysed by aspartate aminotransferase: Sinac_1388; histidinol-phosphate aminotransferase: Sinac_1147.
L-Arogenate <=> L-Phenylalanine. L-Arogenate <=> L-Phenylalanine + H2O + CO2 (R00691, EC 4.2.1.51). Catalysed by chorismate mutase / prephenate dehydratase: Sinac_1486.
myo-Inositol <=> D-Glucuronate. myo-Inositol + Oxygen <=> D-Glucuronate + H2O (R01184, EC 1.13.99.1). Catalysed by inositol oxygenase: Sinac_6285.

This pathway is Metabolic pathways - Singulisphaera acidiphila.
KEGG pathway saci01100
